One subsystem of B3M02 (sirno/niche_expansion_data), a genome-scale metabolic model of an organism or community that the file does not name: 21 reactions and 24 genes.
The model file names no subsystems; reactions are grouped by the subsystem or pathway that their identifiers have in BiGG, VMH, KEGG or MetaCyc, so a group may be only a fragment of its pathway.

1. Adenylosuccinate synthase, EC 6.3.4.4
   L-Aspartate + GTP + IMP => N6-(1,2-Dicarboxyethyl)-AMP + GDP + 2 H+ + Phosphate  (cytosol)
   Genes: SEED_fig_6666666_336701_peg_2066 or SEED_fig_6666666_336701_peg_774

2. Adenylsuccinate lyase, EC 4.3.2.2
   N6-(1,2-Dicarboxyethyl)-AMP <=> AMP + Fumarate  (cytosol)
   Genes: SEED_fig_6666666_336701_peg_2433

3. Adenylosuccinate lyase, EC 4.3.2.2
   (S)-2-[5-Amino-1-(5-phospho-D-ribosyl)imidazole-4-carboxamido]succinate <=> 5-Amino-1-(5-Phospho-D-ribosyl)imidazole-4-carboxamide + Fumarate  (cytosol)
   Genes: SEED_fig_6666666_336701_peg_2433

4. Phosphoribosylaminoimidazolecarboxamide formyltransferase, EC 2.1.2.3
   10-Formyltetrahydrofolate + 5-Amino-1-(5-Phospho-D-ribosyl)imidazole-4-carboxamide <=> 5-Formamido-1-(5-phospho-D-ribosyl)imidazole-4-carboxamide + 5,6,7,8-Tetrahydrofolate  (cytosol)
   Genes: SEED_fig_6666666_336701_peg_492

5. IMP cyclohydrolase, EC 3.5.4.10
   H2O + IMP <=> 5-Formamido-1-(5-phospho-D-ribosyl)imidazole-4-carboxamide  (cytosol)
   Genes: SEED_fig_6666666_336701_peg_492

6. Phosphoribosylglycinamide formyltransferase, EC 2.1.2.2
   10-Formyltetrahydrofolate + N1-(5-Phospho-D-ribosyl)glycinamide <=> N2-Formyl-N1-(5-phospho-D-ribosyl)glycinamide + H+ + 5,6,7,8-Tetrahydrofolate  (cytosol)
   Genes: SEED_fig_6666666_336701_peg_2483

7. Phosphoribosylformylglycinamidine synthase, EC 6.3.5.3
   ATP + N2-Formyl-N1-(5-phospho-D-ribosyl)glycinamide + L-Glutamine + H2O => ADP + 2-(Formamido)-N1-(5-phospho-D-ribosyl)acetamidine + L-Glutamate + H+ + Phosphate  (cytosol)
   Genes: SEED_fig_6666666_336701_peg_3113

8. Phosphoribosylaminoimidazole synthase, EC 6.3.3.1
   ATP + 2-(Formamido)-N1-(5-phospho-D-ribosyl)acetamidine => ADP + 5-amino-1-(5-phospho-D-ribosyl)imidazole + 2 H+ + Phosphate  (cytosol)
   Genes: SEED_fig_6666666_336701_peg_2484

9. Aspartate carbamoyltransferase, EC 2.1.3.2
   L-Aspartate + Carbamoyl phosphate => N-Carbamoyl-L-aspartate + H+ + Phosphate  (cytosol)
   Genes: SEED_fig_6666666_336701_peg_3018 or (SEED_fig_6666666_336701_peg_3017 and SEED_fig_6666666_336701_peg_3018)

10. Dihydroorotase, EC 3.5.2.3
   (S)-Dihydroorotate + H2O <=> N-Carbamoyl-L-aspartate + H+  (cytosol)
   Genes: SEED_fig_6666666_336701_peg_1349 or SEED_fig_6666666_336701_peg_3332

11. CTP synthase (glutamine), EC 6.3.4.2
   ATP + L-Glutamine + H2O + UTP => ADP + CTP + L-Glutamate + 2 H+ + Phosphate  (cytosol)
   Genes: SEED_fig_6666666_336701_peg_1706

12. Dihydoorotic acid dehydrogenase (quinone8)
   (S)-Dihydroorotate + Ubiquinone-8 => Orotate + Ubiquinol-8  (cytosol)
   Genes: SEED_fig_6666666_336701_peg_1953

13. Orotate phosphoribosyltransferase, EC 2.4.2.10
   Orotidine 5'-phosphate + Diphosphate <=> Orotate + 5-Phospho-alpha-D-ribose 1-diphosphate  (cytosol)
   Genes: SEED_fig_6666666_336701_peg_848

14. Glutamine phosphoribosyldiphosphate amidotransferase, EC 2.4.2.14
   L-Glutamine + H2O + 5-Phospho-alpha-D-ribose 1-diphosphate => L-Glutamate + Diphosphate + 5-Phospho-beta-D-ribosylamine  (cytosol)
   Genes: SEED_fig_6666666_336701_peg_1805

15. Phosphoribosylglycinamide synthase, EC 6.3.4.13
   ATP + Glycine + 5-Phospho-beta-D-ribosylamine <=> ADP + N1-(5-Phospho-D-ribosyl)glycinamide + H+ + Phosphate  (cytosol)
   Genes: SEED_fig_6666666_336701_peg_491

16. GAR transformylase-T, EC 2.1.2.-
   ATP + Formate + N1-(5-Phospho-D-ribosyl)glycinamide => ADP + N2-Formyl-N1-(5-phospho-D-ribosyl)glycinamide + H+ + Phosphate  (cytosol)
   Genes: SEED_fig_6666666_336701_peg_957

17. Dihydroorotic acid (menaquinone-8)
   (S)-Dihydroorotate + Menaquinone 8 => Menaquinol 8 + Orotate  (cytosol)
   Genes: SEED_fig_6666666_336701_peg_1953

18. IMP dehydrogenase, EC 1.1.1.205
   H2O + IMP + NAD+ => H+ + NADH + Xanthosine 5'-phosphate  (cytosol)
   Genes: SEED_fig_6666666_336701_peg_1161 or SEED_fig_6666666_336701_peg_1399 or SEED_fig_6666666_336701_peg_51

19. GMP synthase, EC 6.3.5.2
   ATP + L-Glutamine + H2O + Xanthosine 5'-phosphate => AMP + L-Glutamate + GMP + 2 H+ + Diphosphate  (cytosol)
   Genes: SEED_fig_6666666_336701_peg_1398

20. Orotidine-5'-phosphate decarboxylase, EC 4.1.1.23
   H+ + Orotidine 5'-phosphate => CO2 + UMP  (cytosol)
   Genes: SEED_fig_6666666_336701_peg_1437 or SEED_fig_6666666_336701_peg_342

21. Phosphoribosylaminoimidazolesuccinocarboxamide synthase, EC 6.3.2.6
   5-amino-1-(5-phospho-D-ribosyl)imidazole-4-carboxylate + L-Aspartate + ATP => (S)-2-[5-Amino-1-(5-phospho-D-ribosyl)imidazole-4-carboxamido]succinate + ADP + H+ + Phosphate  (cytosol)
   Genes: SEED_fig_6666666_336701_peg_75

Subsystem: Purine and Pyrimidine Biosynthesis